Ubiquinone and other terpenoid-quinone biosynthesis in Saccharomyces cerevisiae S288C
Subsystem of The Consensus Genome-Scale Metabolic Model of Yeast (hongzhonglu/digital_cell_course), a genome-scale metabolic model of Saccharomyces cerevisiae S288C. It holds 4 reactions and 1 gene.

1. 4-hydroxybenzoate formation (r_0070)
   4-hydroxybenzoyl-CoA + H2O => 4-hydroxybenzoate + CoA + H+  (mitochondrion)
   Evidence: PMID 11583838

2. geranylgeranyltranstransferase (r_0461)
   geranylgeranyl diphosphate + isopentenyl diphosphate => diphosphate + pentaprenyl diphosphate  (cytoplasm)
   Evidence: PMID 15792955

3. chorismate pyruvate lyase (r_1685)
   chorismate => 4-hydroxybenzoate + pyruvate  (cytoplasm)

4. NADPH2:quinone oxidoreductase (r_4158), EC 1.6.5.5
   H+ + NADPH + 2 quinone <=> NADP(+) + 2 1,4-benzosemiquinone  (cytoplasm)
   Genes: ZTA1
   Note: added after new annotation (PR #142)